Degradation of aromatic compounds - Megalodesulfovibrio gigas
KEGG pathway dgg01220
Organism: Megalodesulfovibrio gigas (Prokaryotes > Bacteria > Thermodesulfobacteriota > Megalodesulfovibrio)
The steps and any description are KEGG's general ones. This genome's genes are matched to them by orthology.
Class: Pathway map

Microorganisms are known to be capable of degrading diverse chemical substances including man-made chemicals in the environment that are mostly aromatic compounds. This diagram illustrates combination patterns of reaction modules for biodegradation of aromatic compounds, consisting of three main types of ring dihydroxylation modules, followed by meta- or ortho-cleavage modules, together with an optional preprocessing module for converting methyl group to carboxyl group on the aromatic ring.

Reactions:
2-Carboxy-2,5-dihydro-5-oxofuran-2-acetate => 2-Oxo-2,3-dihydrofuran-5-acetate. 2-Carboxy-2,5-dihydro-5-oxofuran-2-acetate <=> 2-Oxo-2,3-dihydrofuran-5-acetate + CO2 (R03470, EC 4.1.1.44). Catalysed by 4-carboxymuconolactone decarboxylase: DGI_0613.
Phenol => 4-Hydroxybenzoate. 4-Hydroxybenzoate <=> Phenol + CO2 (R01238, EC 4.1.1.61). Catalysed by flavin prenyltransferase: DGI_1103.
1-Hydroxymethylnaphthalene => 1-Naphthaldehyde. 1-Hydroxymethylnaphthalene + NAD+ <=> 1-Naphthaldehyde + NADH + H+ (R06917, EC 1.1.1.1). Catalysed by alcohol dehydrogenase: DGI_1047.
(2-Naphthyl)methanol => 2-Naphthaldehyde. (2-Naphthyl)methanol + NAD+ <=> 2-Naphthaldehyde + NADH + H+ (R06927, EC 1.1.1.1). Catalysed by alcohol dehydrogenase: DGI_1047.
